One subsystem of modelColonErrors (franciscozorrilla/Chalmers-iGEM2018), a genome-scale metabolic model of an organism or community that the file does not name: 15 reactions.

- D-glucitol + NAD+ <-> fructose + H+ + NADH in the cytosol. HMR_4315 (EC 1.1.1.14), no gene assigned.
- ATP + fructose -> ADP + fructose-6-phosphate in the cytosol. HMR_4319 (EC 2.7.1.1), no gene assigned.
- ATP + fructose-6-phosphate -> ADP + fructose-2,6-bisphosphate in the cytosol. HMR_4297 (EC 2.7.1.105), no gene assigned.
- fructose-2,6-bisphosphate + H2O -> fructose-6-phosphate + Pi in the cytosol. HMR_4706 (EC 3.1.3.46, 3.1.3.11), no gene assigned.
- fructose-6-phosphate <-> mannose-6-phosphate in the cytosol. HMR_4383 (EC 5.3.1.8), no gene assigned.
- mannose-6-phosphate -> mannose-1-phosphate in the cytosol. HMR_4385 (EC 5.4.2.8), no gene assigned.
- GDP + mannose-1-phosphate -> GDP-mannose + Pi in the cytosol. HMR_4386 (EC 2.7.7.22, 2.7.7.13), no gene assigned.
- GDP-mannose -> GDP-4-dehydro-6-deoxy-D-mannose + H2O in the cytosol. HMR_4399 (EC 4.2.1.47), no gene assigned.
- GDP-4-dehydro-6-deoxy-D-mannose + H+ + NADH -> GDP-L-fucose + NAD+ in the cytosol. HMR_4400 (EC 1.1.1.271), no gene assigned.
- GDP-L-fucose + PPi <-> GTP + L-fucose-1-phosphate in the cytosol. HMR_4401 (EC 2.7.7.30), no gene assigned.
- 6-deoxy-L-galactose + ATP <-> ADP + L-fucose-1-phosphate in the cytosol. HMR_4402 (EC 2.7.1.52), no gene assigned.
- GDP-4-dehydro-6-deoxy-D-mannose + H+ + NADPH -> GDP-L-fucose + NADP+ in the cytosol. HMR_8768 (EC 1.1.1.271), no gene assigned.
- GTP + mannose-1-phosphate -> GDP-mannose + PPi in the cytosol. HMR_4387 (EC 2.7.7.13), no gene assigned.
- D-glucitol + NADP+ <-> glucose + H+ + NADPH in the cytosol. HMR_4316 (EC 1.1.1.21), no gene assigned.
- ATP + mannose -> ADP + mannose-6-phosphate in the cytosol. HMR_4490 (EC 2.7.1.1), no gene assigned.

Subsystem: Fructose and Mannose metabolism